Model Exported from COBRA Toolbox (emilpaulitz/PCM): MetaCyc:pyrimidine deoxyribonucleotide phosphorylation
Organism: Arabidopsis thaliana
3 reactions and 3 genes.

reaction | equation | compartment | EC | gene rule | PMID
R02326: ATP:dCDP phosphotransferase | Adenosine 5-triphosphate + H+, proton + dCDP <=> Adenosine 5-diphosphate + dCTP | chloroplast | 2.7.4.6 | NDPK3 or NDPK2 or AT4G23900 | -
R02093: ATP:dTDP phosphotransferase | Adenosine 5-triphosphate + H+, proton + dTDP <=> Adenosine 5-diphosphate + dTTP | chloroplast | 2.7.4.6 | NDPK3 or NDPK2 or AT4G23900 | -
R02094: ATP:dTMP phosphotransferase | Adenosine 5-triphosphate + H+, proton + dTMP => Adenosine 5-diphosphate + dTDP | chloroplast | 2.7.4.12, 2.7.4.9 | - | -